Transport, extracellular in an organism or community that the file does not name
Subsystem of SRR9222046.asm1 (Gibbons-Lab/2021_microbiome_course_data), a genome-scale metabolic model of an organism or community that the file does not name. It holds 45 reactions and 33 genes.
The model file names no subsystems; reactions are grouped by the subsystem or pathway that their identifiers have in BiGG, VMH, KEGG or MetaCyc, so a group may be only a fragment of its pathway.

reaction | equation | compartment | EC | gene rule | PMID
Assumed Passive Diffusion into Extracellular Space | (R)-Propane-1,2-diol [cytosol] <=> (R)-Propane-1,2-diol [extracellular space] | several | - | - | -
L arabinitol transport via passive diffusion | L Arabinitol [extracellular space] <=> L Arabinitol [cytosol] | several | - | - | -
4 aminobutyrate reversible transport in via proton symport | 4-Aminobutanoate [extracellular space] + H+ [extracellular space] => 4-Aminobutanoate [cytosol] + H+ [cytosol] | several | - | k141_49_212 | -
Acetaldehyde reversible transport | Acetaldehyde [extracellular space] <=> Acetaldehyde [cytosol] | several | - | none (spontaneous) | -
N-acetyl-D-mannosamine transport via PTS | N-Acetyl-D-mannosamine [extracellular space] + Phosphoenolpyruvate [cytosol] => N-Acetyl-D-mannosamine 6-phosphate [cytosol] + Pyruvate [cytosol] | several | - | k141_54_157 or (k141_49_409 and k141_49_410) | -
L alanine reversible transport via proton symport | L-Alanine [extracellular space] + H+ [extracellular space] => L-Alanine [cytosol] + H+ [cytosol] | several | - | k141_18_127 or k141_49_144 | -
Alanine-Sodium symporter | L-Alanine [extracellular space] + Sodium [extracellular space] => L-Alanine [cytosol] + Sodium [cytosol] | several | - | k141_18_127 or k141_21_40 or k141_49_144 | -
L arganine reversible transport via proton symport | L-Arginine [extracellular space] + H+ [extracellular space] => L-Arginine [cytosol] + H+ [cytosol] | several | - | k141_21_40 or k141_49_212 | -
ARGtiDF | L-Arginine [extracellular space] <=> L-Arginine [cytosol] | several | - | k141_21_40 | -
Biotin uptake | Biotin [extracellular space] + H+ [extracellular space] => Biotin [cytosol] + H+ [cytosol] | several | - | k141_49_343 | -
Benzoate transport (diffusion) | Benzoate [extracellular space] <=> Benzoate [cytosol] | several | - | none (spontaneous) | -
CAATPS | ATP [cytosol] + 2 Calcium [cytosol] + H2O [cytosol] => ADP [cytosol] + 2 Calcium [extracellular space] + H+ [extracellular space] + Phosphate [cytosol] | several | - | k141_18_2 or k141_24_16 | -
Choline transport via proton symport | Choline [extracellular space] + H+ [extracellular space] => Choline [cytosol] + H+ [cytosol] | several | - | k141_58_49 | -
CO2 transporter via diffusion | CO2 [extracellular space] <=> CO2 [cytosol] | several | - | none (spontaneous) | -
Deoxyribose transport via ABC system | ATP [cytosol] + Deoxyribose [extracellular space] + H2O [cytosol] => ADP [cytosol] + Deoxyribose [cytosol] + H+ [cytosol] + Phosphate [cytosol] | several | - | k141_18_22 and k141_54_10 | -
Ethanolamine transport via diffusion  extracellular | Ethanolamine [extracellular space] <=> Ethanolamine [cytosol] | several | - | - | -
Iron  II  transport | Fe2+ [extracellular space] => Fe2+ [cytosol] | several | - | k141_27_43 or k141_37_73 or k141_49_235 or k141_49_236 | -
Formate transport via diffusion | Formate [cytosol] => Formate [extracellular space] | several | - | k141_59_28 | -
Fructose transport via PEP:Pyr PTS (f6p generating) | D-Fructose [extracellular space] + Phosphoenolpyruvate [cytosol] => D-Fructose 6-phosphate [cytosol] + Pyruvate [cytosol] | several | - | k141_49_26 or k141_54_42 or (k141_54_37 and k141_54_42) or (k141_54_38 and k141_54_41) or (k141_54_40 and k141_54_42) | -
Fumarate transport via proton symport (2 H) | Fumarate [extracellular space] + 2 H+ [extracellular space] => Fumarate [cytosol] + 2 H+ [cytosol] | several | - | k141_54_60 | -
Glyceraldehyde facilitated diffusion | D-Glyceraldehyde [extracellular space] <=> D-Glyceraldehyde [cytosol] | several | - | k141_27_126 | -
Glycolate transport via diffusion | Glycolate [extracellular space] <=> Glycolate [cytosol] | several | - | - | -
Glycerol transport via channel | Glycerol [cytosol] <=> Glycerol [extracellular space] | several | - | k141_27_126 | -
Glycine reversible transport via proton symport | Glycine [extracellular space] + H+ [extracellular space] => Glycine [cytosol] + H+ [cytosol] | several | - | k141_18_127 or k141_49_144 | -
Glycine transport via sodium symport | Glycine [extracellular space] + Sodium [extracellular space] => Glycine [cytosol] + Sodium [cytosol] | several | - | k141_18_127 | -
Guanine reversible transport via proton symport | Guanine [extracellular space] + H+ [extracellular space] => Guanine [cytosol] + H+ [cytosol] | several | - | k141_54_33 | -
H2O transport via diffusion | H2O [extracellular space] <=> H2O [cytosol] | several | - | k141_27_126 (can also be spontaneous) | -
Hypoxanthine reversible transport via proton symport | H+ [extracellular space] + Hypoxanthine [extracellular space] => H+ [cytosol] + Hypoxanthine [cytosol] | several | - | k141_54_33 | -
Potassium reversible transport  via proton symport | H+ [extracellular space] + Potassium [extracellular space] => H+ [cytosol] + Potassium [cytosol] | several | - | k141_54_54 | -
L lysine reversible transport via proton symport | H+ [extracellular space] + L-Lysine [extracellular space] => H+ [cytosol] + L-Lysine [cytosol] | several | - | k141_49_212 | -
LYStiDF | L-Lysine [extracellular space] <=> L-Lysine [cytosol] | several | - | k141_21_40 or k141_49_212 | -
Maltotetraose transport via ABC system | ATP [cytosol] + H2O [cytosol] + Maltotetraose [extracellular space] => ADP [cytosol] + H+ [cytosol] + Maltotetraose [cytosol] + Phosphate [cytosol] | several | 3.6.3 | k141_18_159 | -
Malate transport via proton symport (2 H) | 2 H+ [extracellular space] + L-Malate [extracellular space] => 2 H+ [cytosol] + L-Malate [cytosol] | several | - | k141_54_60 | -
Sodium proton antiporter  HNA is 11 | H+ [extracellular space] + Sodium [cytosol] => H+ [cytosol] + Sodium [extracellular space] | several | - | k141_19_44 | -
Ammonia reversible transport | Ammonium [extracellular space] <=> Ammonium [cytosol] | several | - | k141_27_126 or k141_49_130 | -
Nmntp | H+ [extracellular space] + NMN [extracellular space] => H+ [cytosol] + NMN [cytosol] | several | - | - | -
Octadecenoate  n C181  transport in via uniport | Octadecenoate (n-C18:1) [extracellular space] <=> Octadecenoate (n-C18:1) [cytosol] | several | - | - | -
Ornithine transport via diffusion | Ornithine [extracellular space] <=> Ornithine [cytosol] | several | - | k141_21_40 | -
Orntithine reversible transport in via proton symport | H+ [extracellular space] + Ornithine [extracellular space] => H+ [cytosol] + Ornithine [cytosol] | several | - | k141_49_212 | -
Heme transport | Protoheme [extracellular space] <=> Protoheme [cytosol] | several | - | - | -
L proline reversible transport via proton symport | H+ [extracellular space] + L-Proline [extracellular space] => H+ [cytosol] + L-Proline [cytosol] | several | - | k141_49_144 | -
Spermidine transport in via proton antiport | H+ [extracellular space] + Spermidine [cytosol] => H+ [cytosol] + Spermidine [extracellular space] | several | - | - | -
Uracil transport via facilated diffusion | Uracil [extracellular space] <=> Uracil [cytosol] | several | - | k141_49_158 | -
Urea transport via facilitate diffusion | Urea [extracellular space] <=> Urea [cytosol] | several | - | k141_27_126 or k141_54_76 | -
D xylose reversible transport | D-Xylose [extracellular space] <=> D-Xylose [cytosol] | several | - | k141_54_38 | -

Genes: k141_49_212, k141_54_157, k141_49_409, k141_49_410, k141_18_127, k141_49_144, k141_21_40, k141_49_343, k141_18_2, k141_24_16, k141_58_49, k141_18_22, k141_54_10, k141_27_43, k141_37_73, k141_49_235, k141_49_236, k141_59_28, k141_49_26, k141_54_42, k141_54_37, k141_54_38, k141_54_41, k141_54_40, k141_54_60, k141_27_126, k141_54_33, k141_54_54, k141_18_159, k141_19_44, k141_49_130, k141_49_158, k141_54_76